One subsystem of 2015_04_09_model (marichards/methanococcus), a genome-scale metabolic model of an organism or community that the file does not name: 6 reactions and 4 genes.
The model file names no subsystems; reactions are grouped by the subsystem or pathway that their identifiers have in BiGG, VMH, KEGG or MetaCyc, so a group may be only a fragment of its pathway.

1. ATP:4-amino-5-hydroxymethyl-2-methylpyrimidine 5-phosphotransferase, EC 2.7.1.49
   ATP + Toxopyrimidine <-> ADP + 4-Amino-5-phosphomethyl-2-methylpyrimidine  (cytosol)
   Genes: mmp1639

2. ATP:4-amino-2-methyl-5-phosphomethylpyrimidine phosphotransferase, EC 2.7.4.7
   ATP + 4-Amino-5-phosphomethyl-2-methylpyrimidine <-> ADP + 4-Amino-2-methyl-5-diphosphomethylpyrimidine  (cytosol)
   Genes: mmp1639

3. 2-Methyl-4-amino-5-hydroxymethylpyrimidine-diphosphate:4-methyl-5-, EC 2.5.1.3
   H + 4-Amino-2-methyl-5-diphosphomethylpyrimidine + 4-Methyl-5-2-phosphoethyl-thiazole <-> PPi + Thiamine_phosphate  (cytosol)
   Genes: mmp1139

4. ATP:thiamin-phosphate phosphotransferase, EC 2.7.4.16
   ATP + Thiamine_phosphate <-> ADP + TPP  (cytosol)
   Genes: mmp1124

5. ATP:4-methyl-5-(2-hydroxyethyl)-thiazole 2-phosphotransferase, EC 2.7.1.50
   ATP + 4-Methyl-5-2-hydroxyethyl-thiazole <-> ADP + 4-Methyl-5-2-phosphoethyl-thiazole  (cytosol)
   Genes: mmp1138

6. ATP:thiamine phosphotransferase, EC 2.7.1.89
   ATP + Thiamin -> ADP + Thiamine_phosphate  (cytosol)

Subsystem: Thiamine metabolism